One subsystem of Path2Models BMID000000141574, a genome-scale metabolic model of Bacillus megaterium (strain DSM 319): 29 reactions and 33 genes.
The model assigns no subsystems; reactions are grouped by the KEGG pathway of their KEGG reaction, so a group may be only a fragment of its pathway. Arrows are two-way because the pipeline did not curate directions.

reaction | equation | compartment | EC | gene rule | PMID
dihydrofolate:NAD+ oxidoreductase | H(+) + NADH(2-) + folate <-> dihydrofolate(2-) + NAD(+) | intracellular | 1.5.1.3 | BMD_4044 | -
5,6,7,8-tetrahydrofolate:NAD+ oxidoreductase | H(+) + NADH(2-) + dihydrofolate(2-) <-> (6S)-5,6,7,8-tetrahydrofolate + NAD(+) | intracellular | 1.5.1.3 | BMD_4044 | -
5,6,7,8-tetrahydrofolate:NAD+ oxidoreductase | 2 H(+) + 2 NADH(2-) + folate <-> (6S)-5,6,7,8-tetrahydrofolate + 2 NAD(+) | intracellular | 1.5.1.3 | BMD_4044 | -
5,6,7,8-tetrahydrofolate:NADP+ oxidoreductase | H(+) + dihydrofolate(2-) + NADPH <-> NADP(+) + (6S)-5,6,7,8-tetrahydrofolate | intracellular | 1.5.1.3 | BMD_4044 or MetaCyc_GIVX_3246_MONOMER or MetaCyc_GIVX_4044_MONOMER | -
dihydrofolate:NADP+ oxidoreductase | H(+) + NADPH + folate <-> dihydrofolate(2-) + NADP(+) | intracellular | 1.5.1.3 | BMD_4044 | -
7,8-dihydropteroate:L-glutamate ligase (ADP-forming) | H(+) + dihydrofolate(2-) + ADP + phosphate <-> ATP + L-glutamate + 7,8-dihydropteroate | intracellular | 6.3.2.12, 6.3.2.17 | BMD_4662 or MetaCyc_GIVX_4662_MONOMER | -
2-amino-4-hydroxy-6-hydroxymethyl-7,8-dihydropteridine-diphosphate:4-aminobenzoate 2-amino-4-hydroxydihydropteridine-6-methenyltransferase | 2-Amino-4-hydroxy-6-hydroxymethyl-7,8-dihydropteridine diphosphate + 4-aminobenzoate <-> diphosphate(3-) + 7,8-dihydropteroate | intracellular | 2.5.1.15 | BMD_0823 or MetaCyc_GIVX_823_MONOMER | -
2-amino-4-hydroxy-6-hydroxymethyl-7,8-dihydropteridine:4-aminobenzoate 2-amino-4-hydroxydihydropteridine-6-methenyltransferase | H2O + 7,8-dihydropteroate <-> 4-aminobenzoate + 2-amino-6-(hydroxymethyl)-7,8-dihydropteridin-4-ol | intracellular | 2.5.1.15 | BMD_0823 | -
ATP:2-amino-4-hydroxy-6-hydroxymethyl-7,8-dihydropteridine 6'-pyrophosphotransferase | H(+) + 2-Amino-4-hydroxy-6-hydroxymethyl-7,8-dihydropteridine diphosphate + AMP <-> ATP + 2-amino-6-(hydroxymethyl)-7,8-dihydropteridin-4-ol | intracellular | 2.7.6.3 | BMD_0097 or MetaCyc_GIVX_97_MONOMER | -
2-amino-4-hydroxy-6-(D-erythro-1,2,3-trihydroxypropyl)-7,8-dihydropteridine glycolaldehyde-lyase | 7,8-dihydroneopterin <-> glycolaldehyde + 2-amino-6-(hydroxymethyl)-7,8-dihydropteridin-4-ol | intracellular | 4.1.2.25 | BMD_0096 or MetaCyc_GIVX_96_MONOMER | -
4-amino-4-deoxychorismate pyruvate-lyase | H(+) + pyruvate + 4-aminobenzoate <-> 4-amino-4-deoxychorismate(1-) | intracellular | 4.1.3.38 | BMD_0095 or MetaCyc_GIVX_95_MONOMER | -
chorismate:L-glutamine aminotransferase | chorismate(2-) + L-glutamine zwitterion <-> 4-amino-4-deoxychorismate(1-) + L-glutamate | intracellular | 2.6.1.85 | BMD_0093 or BMD_0094 or MetaCyc_GIVX_16_MONOMER or MetaCyc_GIVX_93_MONOMER or MetaCyc_GIVX_1831_MONOMER | -
Tetrahydrofolyl-[Glu](n):L-glutamate gamma-ligase (ADP-forming) | Tetrahydrofolyl-[Glu](n) + ATP + L-glutamate <-> Tetrahydrofolyl-[Glu](n) + ADP + phosphate | intracellular | 6.3.2.17 | BMD_4662 | -
Tetrahydrofolate:L-glutamate gamma-ligase (ADP-forming) | ATP + (6S)-5,6,7,8-tetrahydrofolate + L-glutamate <-> a tetrahydrofolate-glutamate + ADP + phosphate | intracellular | 6.3.2.17 | BMD_4662 | -
GTP 8,9-lyase (cyclic pyranopterin monophosphate-forming) | H2O + GTP <-> diphosphate(3-) + cyclic pyranopterin monophosphate hydrate | intracellular | 4.1.99.18 | BMD_3782 or BMD_5023 | -
R09395 | cyclic pyranopterin monophosphate hydrate + 2 a sulfur acceptor <-> Molybdopterin | intracellular | - | BMD_5017 or BMD_5018 | -
R04638 | H2O + 7,8-dihydroneopterin 3'-triphosphate(4-) <-> H(+) + diphosphate(3-) + 7,8-dihydroneopterin 3'-phosphate(2-) | intracellular | 3.6.1.-, 3.6.1.n4 | - | -
R04621 | phosphate + 7,8-dihydroneopterin <-> 7,8-dihydroneopterin 3'-phosphate(2-) + H2O | intracellular | 3.6.1.- | - | -
5,6,7,8-tetrahydrofolate:NADP+ oxidoreductase | 2 H(+) + 2 NADPH + folate <-> 2 NADP(+) + (6S)-5,6,7,8-tetrahydrofolate | intracellular | 1.5.1.3 | BMD_4044 | -
7-aminomethyl-7-carbaguanine:NADP+ oxidoreductase | 3 H(+) + 7-cyano-7-deazaguanine + 2 NADPH <-> 7-ammoniomethyl-7-deazaguanine + 2 NADP(+) | intracellular | 1.7.1.13 | BMD_1258 or MetaCyc_GIVX_1258_MONOMER | -
GTP 8,9-hydrolase | H(+) + H2O + GTP <-> Formamidopyrimidine nucleoside triphosphate | intracellular | 3.5.4.16 | BMD_1089 or BMD_4319 | -
formamidopyrimidine nucleoside triphosphate amidohydrolase | H2O + Formamidopyrimidine nucleoside triphosphate <-> 2 H(+) + formate + triaminopyrimidine triphosphate | intracellular | 3.5.4.16 | BMD_1089 or BMD_4319 | -
2,5-Diaminopyrimidine nucleoside triphosphate mutase | H(+) + triaminopyrimidine triphosphate <-> 2,5-Diamino-6-(5'-triphosphoryl-3',4'-trihydroxy-2'-oxopentyl)- amino-4-oxopyrimidine | intracellular | 3.5.4.16 | BMD_1089 or BMD_4319 | -
2-Amino-4-hydroxy-6-(erythro-1,2,3-trihydroxypropyl) dihydropteridine triphosphate hydrolase | H(+) + H2O + 7,8-dihydroneopterin 3'-triphosphate(4-) <-> 2,5-Diamino-6-(5'-triphosphoryl-3',4'-trihydroxy-2'-oxopentyl)- amino-4-oxopyrimidine | intracellular | 3.5.4.16 | BMD_1089 or BMD_4319 | -
7-carboxy-7-carbaguanine:ammonia ligase (ADP-forming) | H(+) + H2O + 7-cyano-7-deazaguanine + ADP + phosphate <-> NH4(+) + ATP + 7-carboxy-7-deazaguanine | intracellular | 6.3.4.20 | BMD_1255 | -
6-carboxy-5,6,7,8-tetrahydropterin ammonia-lyase | H(+) + 6-carboxy-5,6,7,8-tetrahydropterin <-> NH4(+) + 7-carboxy-7-deazaguanine | intracellular | 4.3.99.3 | BMD_1257 | -
2-Amino-4-hydroxy-6-(erythro-1,2,3-trihydroxypropyl) dihydropteridine triphosphate phosphohydrolase (alkaline optimum) | 3 H2O + 7,8-dihydroneopterin 3'-triphosphate(4-) <-> 2 H(+) + 3 phosphate + 7,8-dihydroneopterin | intracellular | 3.1.3.1 | BMD_1205 or BMD_1496 or BMD_5082 | -
2-amino-4-hydroxy-6-(erythro-1,2,3-trihydroxypropyl) dihydropteridine triphosphate lyase | H(+) + triphosphate(4-) + 6-pyruvoyl-5,6,7,8-tetrahydropterin <-> H(+) + 7,8-dihydroneopterin 3'-triphosphate(4-) | intracellular | 4.2.3.12 | BMD_1256 or MetaCyc_GIVX_1256_MONOMER | -
7,8-dihydroneopterin 3'-triphosphate acetaldehyde-lyase (6-carboxy-5,6,7,8-tetrahydropterin and triphosphate-forming) | H(+) + H2O + 7,8-dihydroneopterin 3'-triphosphate(4-) <-> 2 H(+) + 6-carboxy-5,6,7,8-tetrahydropterin + triphosphate(4-) + acetaldehyde | intracellular | 4.1.2.50 | BMD_1256 | -

Genes: BMD_4044, MetaCyc_GIVX_3246_MONOMER, MetaCyc_GIVX_4044_MONOMER, BMD_0093, BMD_0094, MetaCyc_GIVX_16_MONOMER, MetaCyc_GIVX_93_MONOMER, MetaCyc_GIVX_1831_MONOMER, BMD_0095, MetaCyc_GIVX_95_MONOMER, BMD_4662, MetaCyc_GIVX_4662_MONOMER, BMD_0823, MetaCyc_GIVX_823_MONOMER, BMD_0097, MetaCyc_GIVX_97_MONOMER, BMD_0096, MetaCyc_GIVX_96_MONOMER, BMD_1089, BMD_4319, BMD_1205, BMD_1496, BMD_5082, BMD_1256, MetaCyc_GIVX_1256_MONOMER, BMD_3782, BMD_5023, BMD_5017, BMD_5018, BMD_1257, BMD_1255, BMD_1258, MetaCyc_GIVX_1258_MONOMER

Subsystem: Folate biosynthesis